A KEGG organism pathway
Organism: Escherichia coli UMNK88 (ETEC, porcine) (Prokaryotes > Bacteria > Enterobacteria > Escherichia)
Derived from the reference map by orthology, which does not show that the pathway is active here.

Interactions and regulation (reference wiring, genes placed by orthology)
  Key: -> activation, -| inhibition, => induced expression, =| repressed expression, --- binding, -+- dissociation, ..> indirect effect, -/- lost interaction, ... state change.
  ptsP -> UMNK88_3017 [ptsH] (phosphorylation)
  UMNK88_3017 [ptsH] -> the complex of ptbA + ptsG; nagE; the complex of UMNK88_2080 [malX] + ptbA; the complex of UMNK88_3388 [ascF] + ptbA; the complex of treP + ptbA; the complex of UMNK88_3032 [murP] + ptbA; the complex of celB/UMNK88_1957 [celB] + UMNK88_1958 [celA]/UMNK88_2202 [celA] + lacF/UMNK88_1956 [celC]; mtlA/UMNK88_3629 [cmtB]; hrsA; the complex of UMNK88_2289 [manZ] + UMNK88_2288 [manY] + UMNK88_2287 [manX]; the complex of UMNK88_4868 [sorM] + UMNK88_4869 [sorA] + UMNK88_4870 [sorB] + UMNK88_4871 [sorF]; the complex of UMNK88_3890 [agaV] + UMNK88_3892 [agaE] + UMNK88_3891 [agaW] + UMNK88_3893 [agaF]; the complex of UMNK88_3897 [agaB] + UMNK88_3893 [agaF] + UMNK88_3899 [agaD] + UMNK88_3898 [agaC]; the complex of UMNK88_3375 [srlE] + UMNK88_3376 [srlB] + UMNK88_3374 [srlA]; the complex of UMNK88_5140 [ulaA] + UMNK88_5142 [ulaC] + UMNK88_5141 [ulaB] (phosphorylation)
  The complex of ptbA + ptsG is linked to D-Glucose 6-phosphate (relation type not given)
  The complex of UMNK88_2289 [manZ] + UMNK88_2288 [manY] + UMNK88_2287 [manX] is linked to D-Mannose 6-phosphate (relation type not given)
  nagE is linked to N-Acetyl-D-glucosamine 6-phosphate (relation type not given)
  The complex of UMNK88_2080 [malX] + ptbA is linked to Maltose 6'-phosphate/D-Glucose 6-phosphate (relation type not given)
  The complex of UMNK88_4868 [sorM] + UMNK88_4869 [sorA] + UMNK88_4870 [sorB] + UMNK88_4871 [sorF] is linked to Sorbose 1-phosphate (relation type not given)
  The complex of UMNK88_3388 [ascF] + ptbA is linked to Arbutin 6-phosphate/Salicin 6-phosphate/6-Phospho-beta-D-glucosyl-(1,4)-D-glucose (relation type not given)
  The complex of UMNK88_3897 [agaB] + UMNK88_3893 [agaF] + UMNK88_3899 [agaD] + UMNK88_3898 [agaC] is linked to D-Galactosamine 6-phosphate (relation type not given)
  The complex of UMNK88_3890 [agaV] + UMNK88_3892 [agaE] + UMNK88_3891 [agaW] + UMNK88_3893 [agaF] is linked to N-Acetyl-D-galactosamine 6-phosphate (relation type not given)
  The complex of UMNK88_3032 [murP] + ptbA is linked to N-Acetylmuramic acid 6-phosphate (relation type not given)
  The complex of treP + ptbA is linked to alpha,alpha'-Trehalose 6-phosphate (relation type not given)
  The complex of UMNK88_3375 [srlE] + UMNK88_3376 [srlB] + UMNK88_3374 [srlA] is linked to Sorbitol 6-phosphate (relation type not given)
  hrsA is linked to 2-O-(6-Phospho-alpha-mannosyl)-D-glycerate (relation type not given)
  mtlA/UMNK88_3629 [cmtB] is linked to D-Mannitol 1-phosphate (relation type not given)
  The complex of UMNK88_5140 [ulaA] + UMNK88_5142 [ulaC] + UMNK88_5141 [ulaB] is linked to L-Ascorbate 6-phosphate (relation type not given)
  The complex of celB/UMNK88_1957 [celB] + UMNK88_1958 [celA]/UMNK88_2202 [celA] + lacF/UMNK88_1956 [celC] is linked to N,N'-Diacetylchitobiose 6'-phosphate/6-Phospho-beta-D-glucosyl-(1,4)-D-glucose (relation type not given)
  ptsP -> UMNK88_2714 [fruB]/UMNK88_3017 [ptsH] (phosphorylation)
  UMNK88_2714 [fruB]/UMNK88_3017 [ptsH] -> UMNK88_2712 [fruA] (phosphorylation)
  D-Glucose is linked to the complex of ptbA + ptsG (relation type not given)
  D-Mannose is linked to the complex of UMNK88_2289 [manZ] + UMNK88_2288 [manY] + UMNK88_2287 [manX] (relation type not given)
  pfkB is linked to beta-D-Fructose 1,6-bisphosphate (relation type not given)
  N-Acetyl-D-glucosamine is linked to nagE (relation type not given)
  Maltose/D-Glucose is linked to the complex of UMNK88_2080 [malX] + ptbA (relation type not given)
  Sorbose is linked to the complex of UMNK88_4868 [sorM] + UMNK88_4869 [sorA] + UMNK88_4870 [sorB] + UMNK88_4871 [sorF] (relation type not given)
  ptsP -> UMNK88_3968 [ptsO] (phosphorylation)
  UMNK88_3968 [ptsO] -> ptsN (phosphorylation)
  Arbutin/Salicin/Cellobiose is linked to the complex of UMNK88_3388 [ascF] + ptbA (relation type not given)
  N-Acetyl-D-galactosamine is linked to the complex of UMNK88_3890 [agaV] + UMNK88_3892 [agaE] + UMNK88_3891 [agaW] + UMNK88_3893 [agaF] (relation type not given)
  D-Galactosamine is linked to the complex of UMNK88_3897 [agaB] + UMNK88_3893 [agaF] + UMNK88_3899 [agaD] + UMNK88_3898 [agaC] (relation type not given)
  Nitrogen is linked to ptsN (relation type not given)
  alpha,alpha-Trehalose is linked to the complex of treP + ptbA (relation type not given)
  N-Acetylmuramate is linked to the complex of UMNK88_3032 [murP] + ptbA (relation type not given)
  D-Sorbitol is linked to the complex of UMNK88_3375 [srlE] + UMNK88_3376 [srlB] + UMNK88_3374 [srlA] (relation type not given)
  Mannitol is linked to mtlA/UMNK88_3629 [cmtB] (relation type not given)
  2-O-(alpha-D-Mannosyl)-D-glycerate is linked to hrsA (relation type not given)
  Ascorbate is linked to the complex of UMNK88_5140 [ulaA] + UMNK88_5142 [ulaC] + UMNK88_5141 [ulaB] (relation type not given)
  Cellobiose/Chitobiose is linked to the complex of celB/UMNK88_1957 [celB] + UMNK88_1958 [celA]/UMNK88_2202 [celA] + lacF/UMNK88_1956 [celC] (relation type not given)

Genes
  ptsP (UMNK88_3018): phosphoenolpyruvate-protein phosphotransferase PtsP [K08483; EC 2.7.3.9]
  UMNK88_3017: phosphocarrier protein [K02784]
  ptbA (UMNK88_3019): glucose-specific phosphotransferase component PtbA [K02777; EC 2.7.1.-]
  ptsG (UMNK88_1371): PTS system glucose-specific IIBC component PtsG [K02779; EC 2.7.1.199]
  nagE (UMNK88_715): N-acetylglucosamine-specific EIICBA component protein NagE [K02804; EC 2.7.1.193]
  UMNK88_2080: PTS system maltose- and glucose-specific protein [K02791; EC 2.7.1.199, 2.7.1.208]
  UMNK88_3388: conserved hypothetical protein [K02753; EC 2.7.1.-]
  UMNK88_4493: PTS system maltose-specific EIICB component [K02750; EC 2.7.1.208, 2.7.1.-]
  treP (UMNK88_5187): PTS system trehalose-specific EIIBC component TreP [K02819; EC 2.7.1.201]
  UMNK88_3032: conserved hypothetical protein [K11192; EC 2.7.1.192]
  UMNK88_3629: mannitol-specific cryptic phosphotransferase enzyme IIA component [K02798; EC 2.7.1.197]
  mtlA (UMNK88_3628): PTS system mannitol-specific EIICB component MtlA [K02800; EC 2.7.1.197]
  mtlA (UMNK88_4385): PTS system mannitol-specific EIICBA component MtlA [K02800; EC 2.7.1.197]
  hrsA (UMNK88_767): heat-responsive suppressor HrsA [K11200; EC 2.7.1.195]
  UMNK88_1956: cellobiose-specific phosphotransferase, IIA component [K02759; EC 2.7.1.196, 2.7.1.205]
  lacF (UMNK88_2200): cellobiose-specific phosphotransferase enzyme IIA component protein LacF [K02759; EC 2.7.1.196, 2.7.1.205]
  UMNK88_1958: cellobiose-specific phosphotransferase, IIB component [K02760; EC 2.7.1.196, 2.7.1.205]
  UMNK88_2202: N,N'-diacetylchitobiose-specific phosphotransferase enzyme IIB component [K02760; EC 2.7.1.196, 2.7.1.205]
  UMNK88_1957: cellobiose-specific phosphotransferase, IIC component [K02761]
  celB (UMNK88_2201): PTS system, cellobiose-specific IIC component protein CelB [K02761]
  UMNK88_2287: PTS system mannose-specific EIIAB component protein [K02794; EC 2.7.1.191]
  UMNK88_2288: sorbose permease IIC component protein [K02795]
  UMNK88_2289: mannose permease IID component protein [K02796]
  UMNK88_4871: sorbose-specific phosphotransferase enzyme IIA component [K02812; EC 2.7.1.206]
  UMNK88_4870: sorbose-specific phosphotransferase enzyme IIB component [K02813; EC 2.7.1.206]
  UMNK88_4869: sorbose permease IIC component [K02814]
  UMNK88_4868: sorbose permease IID component [K02815]
  UMNK88_3893: conserved hypothetical protein [K02744; EC 2.7.1.-]
  UMNK88_3890: N-acetylgalactosamine-specific phosphotransferase enzyme IIB [K02745; EC 2.7.1.-]
  UMNK88_3891: N-acetylgalactosamine permease IIC component 2 [K02746]
  UMNK88_3892: N-acetylgalactosamine permease IID [K02747]
  UMNK88_3897: N-acetylgalactosamine-specific phosphotransferase enzyme IIB component1 [K10984; EC 2.7.1.-]
  UMNK88_3898: N-acetylgalactosamine permease IIC component 1 [K10985]
  UMNK88_3899: N-acetylgalactosamine permease IID component [K10986]
  UMNK88_3376: glucitol/sorbitol-specific phosphotransferase, IIA component [K02781; EC 2.7.1.198]
  UMNK88_3375: glucitol/sorbitol-specific phosphotransferase, IIB component [K02782; EC 2.7.1.198]
  UMNK88_3374: glucitol/sorbitol permease, IIC component [K02783]
  UMNK88_5142: conserved hypothetical protein [K02821; EC 2.7.1.194]
  UMNK88_5141: conserved hypothetical protein [K02822; EC 2.7.1.194]
  UMNK88_5140: ascorbate-specific permease IIC component UlaA [K03475]
  UMNK88_2714: multiphosphoryl transfer protein [K11183; EC 2.7.1.202]
  UMNK88_2712: conserved hypothetical protein [K02770; EC 2.7.1.202]
  pfkB (UMNK88_2713): 1-phosphofructokinase PfkB [K00882; EC 2.7.1.56]
  ptsP (UMNK88_3513): phosphoenolpyruvate-protein phosphotransferase PtsP [K08484; EC 2.7.3.9]
  UMNK88_3968: conserved hypothetical protein [K08485]
  ptsN (UMNK88_3966): PTS IIA-like nitrogen-regulatory protein PtsN [K02806; EC 2.7.1.-]

Name of this pathway: Phosphotransferase system (PTS) - Escherichia coli UMNK88 (ETEC, porcine)
KEGG pathway eun02060
Class: Environmental Information Processing > Membrane transport
